A KEGG organism pathway
Organism: Klebsiella pasteurii (Prokaryotes > Bacteria > Enterobacteria > Klebsiella)
Genes are placed on KEGG's reference pathway by orthology. The organism may not use every step.

Reaction sequence 1:
1. Pyruvate => (S)-2-Acetolactate. (S)-2-Acetolactate + CO2 <=> 2 Pyruvate (R00226, EC 2.2.1.6). Catalysed by acetolactate synthase I/II/III large subunit: LUW96_02515, ilvB (LUW96_06345), ilvG (LUW96_07420), ilvI (LUW96_11140), alsS (LUW96_23165); acetolactate synthase I/III small subunit: ilvN (LUW96_06340), ilvN (LUW96_11145); acetolactate synthase II small subunit: ilvM (LUW96_07425).
2. (S)-2-Acetolactate <=> 3-Hydroxy-3-methyl-2-oxobutanoic acid (R05071, EC 1.1.1.86). Catalysed by ketol-acid reductoisomerase: ilvC (LUW96_07450).
3. 3-Hydroxy-3-methyl-2-oxobutanoic acid => (R)-2,3-Dihydroxy-3-methylbutanoate. (R)-2,3-Dihydroxy-3-methylbutanoate + NADP+ <=> 3-Hydroxy-3-methyl-2-oxobutanoic acid + NADPH + H+ (R04440, EC 1.1.1.86). Catalysed by ketol-acid reductoisomerase: ilvC.
- Alternative to steps 2-3: (S)-2-Acetolactate => (R)-2,3-Dihydroxy-3-methylbutanoate. (R)-2,3-Dihydroxy-3-methylbutanoate + NADP+ <=> (S)-2-Acetolactate + NADPH + H+ (R04439, EC 1.1.1.86). Catalysed by ketol-acid reductoisomerase: ilvC.
4. (R)-2,3-Dihydroxy-3-methylbutanoate => 3-Methyl-2-oxobutanoic acid. (R)-2,3-Dihydroxy-3-methylbutanoate <=> 3-Methyl-2-oxobutanoic acid + H2O (R04441, EC 4.2.1.9). Catalysed by dihydroxy-acid dehydratase: ilvD (LUW96_07435).
5. 3-Methyl-2-oxobutanoic acid <=> L-Valine. L-Valine + 2-Oxoglutarate <=> 3-Methyl-2-oxobutanoic acid + L-Glutamate (R01214, EC 2.6.1.42). Catalysed by branched-chain amino acid aminotransferase: LUW96_07430.
6. New starting compound: 2-Oxobutanoate => (S)-2-Aceto-2-hydroxybutanoate. Pyruvate + 2-Oxobutanoate <=> (S)-2-Aceto-2-hydroxybutanoate + CO2 (R08648, EC 2.2.1.6). Catalysed by acetolactate synthase I/II/III large subunit: LUW96_02515, ilvB, ilvG, ilvI, alsS; acetolactate synthase I/III small subunit: ilvN; acetolactate synthase II small subunit: ilvM.
7. (S)-2-Aceto-2-hydroxybutanoate <=> (R)-3-Hydroxy-3-methyl-2-oxopentanoate (R05069, EC 1.1.1.86). Catalysed by ketol-acid reductoisomerase: ilvC.
8. (R)-3-Hydroxy-3-methyl-2-oxopentanoate => (R)-2,3-Dihydroxy-3-methylpentanoate. (R)-2,3-Dihydroxy-3-methylpentanoate + NADP+ <=> (R)-3-Hydroxy-3-methyl-2-oxopentanoate + NADPH + H+ (R05068, EC 1.1.1.86). Catalysed by ketol-acid reductoisomerase: ilvC.
9. (R)-2,3-Dihydroxy-3-methylpentanoate => (S)-3-Methyl-2-oxopentanoic acid. (R)-2,3-Dihydroxy-3-methylpentanoate <=> (S)-3-Methyl-2-oxopentanoic acid + H2O (R05070, EC 4.2.1.9). Catalysed by dihydroxy-acid dehydratase: ilvD.
10. (S)-3-Methyl-2-oxopentanoic acid <=> L-Isoleucine. L-Isoleucine + 2-Oxoglutarate <=> (S)-3-Methyl-2-oxopentanoic acid + L-Glutamate (R02199, EC 2.6.1.42). Catalysed by branched-chain amino acid aminotransferase: LUW96_07430.

Reaction sequence 2:
1. L-Aspartate => 4-Phospho-L-aspartate. ATP + L-Aspartate <=> ADP + 4-Phospho-L-aspartate (R00480, EC 2.7.2.4). Catalysed by aspartate kinase: lysC (LUW96_08315); bifunctional aspartokinase / homoserine dehydrogenase 1: thrA (LUW96_10695); bifunctional aspartokinase / homoserine dehydrogenase 2: LUW96_07230.
2. 4-Phospho-L-aspartate => L-Aspartate 4-semialdehyde. L-Aspartate 4-semialdehyde + Orthophosphate + NADP+ <=> 4-Phospho-L-aspartate + NADPH + H+ (R02291, EC 1.2.1.11). Catalysed by aspartate-semialdehyde dehydrogenase: asd (LUW96_04765).
3. L-Aspartate 4-semialdehyde => (2S,4S)-4-Hydroxy-2,3,4,5-tetrahydrodipicolinate. L-Aspartate 4-semialdehyde + Pyruvate <=> (2S,4S)-4-Hydroxy-2,3,4,5-tetrahydrodipicolinate + H2O (R10147, EC 4.3.3.7). Catalysed by 4-hydroxy-tetrahydrodipicolinate synthase: LUW96_12160, LUW96_17060, LUW96_21965, LUW96_24705, dapA (LUW96_27760).
4. (2S,4S)-4-Hydroxy-2,3,4,5-tetrahydrodipicolinate => 2,3,4,5-Tetrahydrodipicolinate. 2,3,4,5-Tetrahydrodipicolinate + NAD+ + H2O <=> (2S,4S)-4-Hydroxy-2,3,4,5-tetrahydrodipicolinate + NADH + H+ (R04198, EC 1.17.1.8). Catalysed by 4-hydroxy-tetrahydrodipicolinate reductase: dapB (LUW96_10925). Alternatively: 2,3,4,5-Tetrahydrodipicolinate + NADP+ + H2O <=> (2S,4S)-4-Hydroxy-2,3,4,5-tetrahydrodipicolinate + NADPH + H+ (R04199, EC 1.17.1.8). Catalysed by 4-hydroxy-tetrahydrodipicolinate reductase: dapB.
5. 2,3,4,5-Tetrahydrodipicolinate => N-Succinyl-2-L-amino-6-oxoheptanedioate. Succinyl-CoA + 2,3,4,5-Tetrahydrodipicolinate + H2O <=> CoA + N-Succinyl-2-L-amino-6-oxoheptanedioate (R04365, EC 2.3.1.117). Catalysed by 2,3,4,5-tetrahydropyridine-2,6-dicarboxylate N-succinyltransferase: dapD (LUW96_11630).
6. N-Succinyl-2-L-amino-6-oxoheptanedioate => N-Succinyl-LL-2,6-diaminoheptanedioate. N-Succinyl-LL-2,6-diaminoheptanedioate + 2-Oxoglutarate <=> N-Succinyl-2-L-amino-6-oxoheptanedioate + L-Glutamate (R04475, EC 2.6.1.17). Catalysed by acetylornithine/N-succinyldiaminopimelate aminotransferase: LUW96_04515.
7. N-Succinyl-LL-2,6-diaminoheptanedioate => LL-2,6-Diaminoheptanedioate. N-Succinyl-LL-2,6-diaminoheptanedioate + H2O <=> Succinate + LL-2,6-Diaminoheptanedioate (R02734, EC 3.5.1.18). Catalysed by succinyl-diaminopimelate desuccinylase: dapE (LUW96_27725).
8. LL-2,6-Diaminoheptanedioate <=> meso-2,6-Diaminoheptanedioate (R02735, EC 5.1.1.7). Catalysed by diaminopimelate epimerase: dapF (LUW96_07660).
9. meso-2,6-Diaminoheptanedioate => L-Lysine. meso-2,6-Diaminoheptanedioate <=> L-Lysine + CO2 (R00451, EC 4.1.1.20). Catalysed by diaminopimelate decarboxylase: lysA (LUW96_01785).

Reaction sequence 3 (genes listed for only part of it):
1. L-Aspartate => 4-Phospho-L-aspartate. Reaction R00480 (lysC, thrA, LUW96_07230), as in step 1 of reaction sequence 2.
2. 4-Phospho-L-aspartate => L-Aspartate 4-semialdehyde. Reaction R02291 (asd), as in step 2 of reaction sequence 2.
3. L-Aspartate 4-semialdehyde => L-Homoserine. L-Homoserine + NAD+ <=> L-Aspartate 4-semialdehyde + NADH + H+ (R01773, EC 1.1.1.3). Catalysed by bifunctional aspartokinase / homoserine dehydrogenase 1: thrA; bifunctional aspartokinase / homoserine dehydrogenase 2: LUW96_07230. Alternatively: L-Homoserine + NADP+ <=> L-Aspartate 4-semialdehyde + NADPH + H+ (R01775, EC 1.1.1.3). Catalysed by bifunctional aspartokinase / homoserine dehydrogenase 1: thrA; bifunctional aspartokinase / homoserine dehydrogenase 2: LUW96_07230.
4. L-Homoserine => O-Succinyl-L-homoserine. Succinyl-CoA + L-Homoserine <=> CoA + O-Succinyl-L-homoserine (R01777, EC 2.3.1.46). Catalysed by homoserine O-succinyltransferase/O-acetyltransferase: metA (LUW96_08190).
5. O-Succinyl-L-homoserine => L-Cystathionine. O-Succinyl-L-homoserine + L-Cysteine <=> L-Cystathionine + Succinate (R03260, EC 2.5.1.48). Catalysed by cystathionine gamma-synthase: metB (LUW96_07225).
6. From the product of step 3: L-Homoserine => O-Phospho-L-homoserine. ATP + L-Homoserine <=> ADP + O-Phospho-L-homoserine (R01771, EC 2.7.1.39). Catalysed by homoserine kinase: thrB (LUW96_10700).
7. O-Phospho-L-homoserine => L-Cystathionine. Reaction R13363. No gene is listed for this step.
8. L-Cystathionine => L-Homocysteine. L-Cystathionine + H2O <=> L-Homocysteine + Ammonia + Pyruvate (R01286, EC 4.4.1.13). Catalysed by cysteine-S-conjugate beta-lyase: metC (LUW96_02825); cysteine-S-conjugate beta-lyase: LUW96_22665.
9. L-Homocysteine => L-Methionine. 5-Methyltetrahydrofolate + L-Homocysteine <=> Tetrahydrofolate + L-Methionine (R00946, EC 2.1.1.13). Catalysed by 5-methyltetrahydrofolate--homocysteine methyltransferase: metH (LUW96_08220). Alternatively: 5-Methyltetrahydropteroyltri-L-glutamate + L-Homocysteine <=> Tetrahydropteroyltri-L-glutamate + L-Methionine (R04405, EC 2.1.1.14). Catalysed by 5-methyltetrahydropteroyltriglutamate--homocysteine methyltransferase: metE (LUW96_07740), LUW96_22100.

Reaction sequence 4:
1. 5-Phospho-alpha-D-ribose 1-diphosphate => 1-(5-Phospho-D-ribosyl)-ATP. 1-(5-Phospho-D-ribosyl)-ATP + Diphosphate <=> ATP + 5-Phospho-alpha-D-ribose 1-diphosphate (R01071, EC 2.4.2.17). Catalysed by ATP phosphoribosyltransferase: hisG (LUW96_25580).
2. 1-(5-Phospho-D-ribosyl)-ATP => Phosphoribosyl-AMP. 1-(5-Phospho-D-ribosyl)-ATP + H2O <=> Phosphoribosyl-AMP + Diphosphate (R04035, EC 3.6.1.31). Catalysed by phosphoribosyl-AMP cyclohydrolase / phosphoribosyl-ATP pyrophosphohydrolase: hisIE (LUW96_25615).
3. Phosphoribosyl-AMP => 5-(5-Phospho-D-ribosylaminoformimino)-1-(5-phosphoribosyl)-imidazole-4-carboxamide. Phosphoribosyl-AMP + H2O <=> 5-(5-Phospho-D-ribosylaminoformimino)-1-(5-phosphoribosyl)-imidazole-4-carboxamide (R04037, EC 3.5.4.19). Catalysed by phosphoribosyl-AMP cyclohydrolase / phosphoribosyl-ATP pyrophosphohydrolase: hisIE.
4. 5-(5-Phospho-D-ribosylaminoformimino)-1-(5-phosphoribosyl)-imidazole-4-carboxamide <=> N-(5'-Phospho-D-1'-ribulosylformimino)-5-amino-1-(5''-phospho-D-ribosyl)-4-imidazolecarboxamide (R04640, EC 5.3.1.16). Catalysed by phosphoribosylformimino-5-aminoimidazole carboxamide ribotide isomerase: hisA (LUW96_25605).
5. N-(5'-Phospho-D-1'-ribulosylformimino)-5-amino-1-(5''-phospho-D-ribosyl)-4-imidazolecarboxamide => D-erythro-1-(Imidazol-4-yl)glycerol 3-phosphate. N-(5'-Phospho-D-1'-ribulosylformimino)-5-amino-1-(5''-phospho-D-ribosyl)-4-imidazolecarboxamide + L-Glutamine <=> D-erythro-1-(Imidazol-4-yl)glycerol 3-phosphate + 1-(5'-Phosphoribosyl)-5-amino-4-imidazolecarboxamide + L-Glutamate (R04558, EC 4.3.2.10). Catalysed by imidazole glycerol-phosphate synthase subunit HisF: hisF (LUW96_25610); imidazole glycerol-phosphate synthase subunit HisH: hisH (LUW96_25600).
6. D-erythro-1-(Imidazol-4-yl)glycerol 3-phosphate => 3-(Imidazol-4-yl)-2-oxopropyl phosphate. D-erythro-1-(Imidazol-4-yl)glycerol 3-phosphate <=> 3-(Imidazol-4-yl)-2-oxopropyl phosphate + H2O (R03457, EC 4.2.1.19). Catalysed by imidazoleglycerol-phosphate dehydratase / histidinol-phosphatase: hisB (LUW96_25595).
7. 3-(Imidazol-4-yl)-2-oxopropyl phosphate => L-Histidinol phosphate. L-Histidinol phosphate + 2-Oxoglutarate <=> 3-(Imidazol-4-yl)-2-oxopropyl phosphate + L-Glutamate (R03243, EC 2.6.1.9). Catalysed by histidinol-phosphate aminotransferase: hisC (LUW96_25590).
8. L-Histidinol phosphate => L-Histidinol. L-Histidinol phosphate + H2O <=> L-Histidinol + Orthophosphate (R03013, EC 3.1.3.15). Catalysed by imidazoleglycerol-phosphate dehydratase / histidinol-phosphatase: hisB.
9. L-Histidinol => L-Histidinal. L-Histidinol + NAD+ <=> L-Histidinal + NADH + H+ (R03012, EC 1.1.1.23). Catalysed by histidinol dehydrogenase: hisD (LUW96_25585).
10. L-Histidinal => L-Histidine. L-Histidinal + H2O + NAD+ <=> L-Histidine + NADH + H+ (R01163, EC 1.1.1.23). Catalysed by histidinol dehydrogenase: hisD.

Reaction sequence 5:
1. Phosphoenolpyruvate + D-Erythrose 4-phosphate => 2-Dehydro-3-deoxy-D-arabino-heptonate 7-phosphate. Phosphoenolpyruvate + D-Erythrose 4-phosphate + H2O <=> 2-Dehydro-3-deoxy-D-arabino-heptonate 7-phosphate + Orthophosphate (R01826, EC 2.5.1.54). Catalysed by 3-deoxy-7-phosphoheptulonate synthase: aroF (LUW96_00070), aroG (LUW96_15550), LUW96_21795, aroH (LUW96_23495).
2. 2-Dehydro-3-deoxy-D-arabino-heptonate 7-phosphate => 3-Dehydroquinate. 2-Dehydro-3-deoxy-D-arabino-heptonate 7-phosphate <=> 3-Dehydroquinate + Orthophosphate (R03083, EC 4.2.3.4). Catalysed by 3-dehydroquinate synthase: aroB (LUW96_04635).
3. 3-Dehydroquinate => 3-Dehydroshikimate. 3-Dehydroquinate <=> 3-Dehydroshikimate + H2O (R03084, EC 4.2.1.10). Catalysed by 3-dehydroquinate dehydratase I: aroD (LUW96_11095).
4. 3-Dehydroshikimate => Shikimate. Shikimate + NADP+ <=> 3-Dehydroshikimate + NADPH + H+ (R02413, EC 1.1.1.25). Catalysed by shikimate dehydrogenase: aroE (LUW96_04175), LUW96_08240.
5. Shikimate => Shikimate 3-phosphate. ATP + Shikimate <=> ADP + Shikimate 3-phosphate (R02412, EC 2.7.1.71). Catalysed by shikimate kinase: aroK (LUW96_04640), LUW96_06140, aroL (LUW96_12660).
6. Shikimate 3-phosphate => 5-O-(1-Carboxyvinyl)-3-phosphoshikimate. Phosphoenolpyruvate + Shikimate 3-phosphate <=> Orthophosphate + 5-O-(1-Carboxyvinyl)-3-phosphoshikimate (R03460, EC 2.5.1.19). Catalysed by 3-phosphoshikimate 1-carboxyvinyltransferase: aroA (LUW96_16730).
7. 5-O-(1-Carboxyvinyl)-3-phosphoshikimate => Chorismate. 5-O-(1-Carboxyvinyl)-3-phosphoshikimate <=> Chorismate + Orthophosphate (R01714, EC 4.2.3.5). Catalysed by chorismate synthase: aroC (LUW96_27270).

Reaction sequence 6:
1. Chorismate => Anthranilate. Chorismate + Ammonia <=> Anthranilate + Pyruvate + H2O (R00985, EC 4.1.3.27). Catalysed by anthranilate synthase component I: LUW96_18700; anthranilate synthase/phosphoribosyltransferase: trpD (LUW96_18695). Alternatively: Chorismate + L-Glutamine <=> Anthranilate + Pyruvate + L-Glutamate (R00986, EC 4.1.3.27). Catalysed by anthranilate synthase component I: LUW96_18700; anthranilate synthase/phosphoribosyltransferase: trpD.
2. Anthranilate => N-(5-Phospho-D-ribosyl)anthranilate. N-(5-Phospho-D-ribosyl)anthranilate + Diphosphate <=> Anthranilate + 5-Phospho-alpha-D-ribose 1-diphosphate (R01073, EC 2.4.2.18). Catalysed by anthranilate synthase/phosphoribosyltransferase: trpD.
3. N-(5-Phospho-D-ribosyl)anthranilate <=> 1-(2-Carboxyphenylamino)-1-deoxy-D-ribulose 5-phosphate (R03509, EC 5.3.1.24). Catalysed by indole-3-glycerol phosphate synthase / phosphoribosylanthranilate isomerase: trpCF (LUW96_18690).
4. 1-(2-Carboxyphenylamino)-1-deoxy-D-ribulose 5-phosphate => Indoleglycerol phosphate. 1-(2-Carboxyphenylamino)-1-deoxy-D-ribulose 5-phosphate <=> Indoleglycerol phosphate + CO2 + H2O (R03508, EC 4.1.1.48). Catalysed by indole-3-glycerol phosphate synthase / phosphoribosylanthranilate isomerase: trpCF.
5. Indoleglycerol phosphate => L-Tryptophan. L-Serine + Indoleglycerol phosphate <=> L-Tryptophan + D-Glyceraldehyde 3-phosphate + H2O (R02722, EC 4.2.1.20). Catalysed by tryptophan synthase alpha chain: trpA (LUW96_18680); tryptophan synthase beta chain: trpB (LUW96_18685).

Reaction sequence 7:
1. Glycerone phosphate <=> D-Glyceraldehyde 3-phosphate. D-Glyceraldehyde 3-phosphate <=> Glycerone phosphate (R01015, EC 5.3.1.1). Catalysed by triosephosphate isomerase (TIM): tpiA (LUW96_06000).
2. D-Glyceraldehyde 3-phosphate <=> 3-Phospho-D-glyceroyl phosphate. D-Glyceraldehyde 3-phosphate + Orthophosphate + NAD+ <=> 3-Phospho-D-glyceroyl phosphate + NADH + H+ (R01061, EC 1.2.1.12). Catalysed by glyceraldehyde 3-phosphate dehydrogenase (phosphorylating): gapA (LUW96_18355), gap (LUW96_19855), gap (LUW96_20070).
3. 3-Phospho-D-glyceroyl phosphate <=> 3-Phospho-D-glycerate. ATP + 3-Phospho-D-glycerate <=> ADP + 3-Phospho-D-glyceroyl phosphate (R01512, EC 2.7.2.3). Catalysed by phosphoglycerate kinase: pgk (LUW96_02470).
4. 3-Phospho-D-glycerate <=> 2-Phospho-D-glycerate. 2-Phospho-D-glycerate <=> 3-Phospho-D-glycerate (R01518, EC 5.4.2.11, 5.4.2.12). Catalysed by 2,3-bisphosphoglycerate-dependent phosphoglycerate mutase: gpmA (LUW96_15555); 2,3-bisphosphoglycerate-independent phosphoglycerate mutase: gpmM (LUW96_05770); 2,3-bisphosphoglycerate-dependent phosphoglycerate mutase: gpmB (LUW96_10645).
5. 2-Phospho-D-glycerate <=> Phosphoenolpyruvate. 2-Phospho-D-glycerate <=> Phosphoenolpyruvate + H2O (R00658, EC 4.2.1.11). Catalysed by enolase 1/2/3: eno (LUW96_01230).
6. Phosphoenolpyruvate => Pyruvate. ATP + Pyruvate <=> ADP + Phosphoenolpyruvate (R00200, EC 2.7.1.40). Catalysed by pyruvate kinase: pykF (LUW96_23380), pyk (LUW96_24485).

Reaction sequence 8:
1. L-Glutamate => N-Acetyl-L-glutamate. Acetyl-CoA + L-Glutamate <=> CoA + N-Acetyl-L-glutamate (R00259, EC 2.3.1.1). Catalysed by amino-acid N-acetyltransferase: argA (LUW96_01655).
2. N-Acetyl-L-glutamate => N-Acetyl-L-glutamate 5-phosphate. ATP + N-Acetyl-L-glutamate <=> ADP + N-Acetyl-L-glutamate 5-phosphate (R02649, EC 2.7.2.8). Catalysed by acetylglutamate kinase: argB (LUW96_07320).
3. N-Acetyl-L-glutamate 5-phosphate => N-Acetyl-L-glutamate 5-semialdehyde. N-Acetyl-L-glutamate 5-semialdehyde + Orthophosphate + NADP+ <=> N-Acetyl-L-glutamate 5-phosphate + NADPH + H+ (R03443, EC 1.2.1.38). Catalysed by N-acetyl-gamma-glutamyl-phosphate reductase: argC (LUW96_07315).
4. N-Acetyl-L-glutamate 5-semialdehyde => N-Acetylornithine. N-Acetylornithine + 2-Oxoglutarate <=> N-Acetyl-L-glutamate 5-semialdehyde + L-Glutamate (R02283, EC 2.6.1.11). Catalysed by acetylornithine/N-succinyldiaminopimelate aminotransferase: LUW96_04515.
5. N-Acetylornithine => L-Ornithine. N-Acetylornithine + H2O <=> Acetate + L-Ornithine (R00669, EC 3.5.1.16). Catalysed by acetylornithine deacetylase: argE (LUW96_07310), argE (LUW96_19735), argE (LUW96_25010).

Reaction sequence 9:
1. D-Fructose 6-phosphate + D-Glyceraldehyde 3-phosphate <=> D-Erythrose 4-phosphate + D-Xylulose 5-phosphate (R01067, EC 2.2.1.1). Catalysed by transketolase: tkt (LUW96_02505), LUW96_14580, LUW96_14585, LUW96_15850, LUW96_15855, LUW96_16675, LUW96_16680, LUW96_27080, LUW96_27085, tkt (LUW96_27690).
2. D-Erythrose 4-phosphate + D-Fructose 6-phosphate <=> Sedoheptulose 7-phosphate + D-Glyceraldehyde 3-phosphate. Sedoheptulose 7-phosphate + D-Glyceraldehyde 3-phosphate <=> D-Erythrose 4-phosphate + D-Fructose 6-phosphate (R08575, EC 2.2.1.2). Catalysed by transaldolase: tal (LUW96_10720).
3. Sedoheptulose 7-phosphate + D-Glyceraldehyde 3-phosphate <=> D-Ribose 5-phosphate + D-Xylulose 5-phosphate (R01641, EC 2.2.1.1). Catalysed by transketolase: tkt, LUW96_14580, LUW96_14585, LUW96_15850, LUW96_15855, LUW96_16675, LUW96_16680, LUW96_27080, LUW96_27085.
4. D-Xylulose 5-phosphate <=> D-Ribulose 5-phosphate. D-Ribulose 5-phosphate <=> D-Xylulose 5-phosphate (R01529, EC 5.1.3.1). Catalysed by ribulose-phosphate 3-epimerase: rpe (LUW96_04620).
5. D-Ribulose 5-phosphate <=> D-Ribose 5-phosphate. D-Ribose 5-phosphate <=> D-Ribulose 5-phosphate (R01056, EC 5.3.1.6). Catalysed by ribose 5-phosphate isomerase A: rpiA (LUW96_02415); ribose 5-phosphate isomerase B: rpiB (LUW96_08665).

Reaction sequence 10:
1. 3-Phospho-D-glycerate <=> 3-Phosphonooxypyruvate. 3-Phospho-D-glycerate + NAD+ <=> 3-Phosphonooxypyruvate + NADH + H+ (R01513, EC 1.1.1.95). Catalysed by D-3-phosphoglycerate dehydrogenase / 2-oxoglutarate reductase: serA (LUW96_02410), LUW96_05065, LUW96_14775, LUW96_21605.
2. 3-Phosphonooxypyruvate <=> O-Phospho-L-serine. O-Phospho-L-serine + 2-Oxoglutarate <=> 3-Phosphonooxypyruvate + L-Glutamate (R04173, EC 2.6.1.52). Catalysed by phosphoserine aminotransferase: serC (LUW96_16725).
3. O-Phospho-L-serine => L-Serine. O-Phospho-L-serine + H2O <=> L-Serine + Orthophosphate (R00582, EC 3.1.3.3). Catalysed by phosphoserine phosphatase: serB (LUW96_10610).

Reaction sequence 11:
1. Chorismate <=> Prephenate (R01715, EC 5.4.99.5). Catalysed by chorismate mutase / prephenate dehydratase: pheA (LUW96_00055); chorismate mutase / prephenate dehydrogenase: tyrA (LUW96_00065).
2. Prephenate => Phenylpyruvate. Prephenate <=> Phenylpyruvate + H2O + CO2 (R01373, EC 4.2.1.51, 4.2.1.91). Catalysed by cyclohexadienyl dehydratase: LUW96_00430; chorismate mutase / prephenate dehydratase: pheA.
3. Phenylpyruvate => L-Phenylalanine. L-Phenylalanine + 2-Oxoglutarate <=> Phenylpyruvate + L-Glutamate (R00694, EC 2.6.1.1, 2.6.1.57, 2.6.1.9). Catalysed by aspartate aminotransferase: LUW96_17050; aspartate aminotransferase: LUW96_16830; histidinol-phosphate aminotransferase: hisC; aromatic-amino-acid transaminase: tyrB (LUW96_08460).

Reaction sequence 12:
1. Chorismate => Prephenate. Reaction R01715 (pheA, tyrA), as in step 1 of reaction sequence 11.
2. Prephenate => 3-(4-Hydroxyphenyl)pyruvate. Prephenate + NAD+ <=> 3-(4-Hydroxyphenyl)pyruvate + CO2 + NADH + H+ (R01728, EC 1.3.1.12). Catalysed by chorismate mutase / prephenate dehydrogenase: tyrA.
3. 3-(4-Hydroxyphenyl)pyruvate => L-Tyrosine. L-Tyrosine + 2-Oxoglutarate <=> 3-(4-Hydroxyphenyl)pyruvate + L-Glutamate (R00734, EC 2.6.1.1, 2.6.1.57, 2.6.1.9). Catalysed by aspartate aminotransferase: LUW96_17050; aspartate aminotransferase: LUW96_16830; histidinol-phosphate aminotransferase: hisC; aromatic-amino-acid transaminase: tyrB.

Reaction sequence 13:
1. Oxaloacetate + Acetyl-CoA => Citrate. Citrate + CoA <=> Acetyl-CoA + H2O + Oxaloacetate (R00351, EC 2.3.3.1). Catalysed by citrate synthase: gltA (LUW96_15295), LUW96_25800.
2. Citrate => Isocitrate. Citrate <=> cis-Aconitate + H2O (R01325, EC 4.2.1.3). Catalysed by aconitate hydratase: LUW96_10850, acnA (LUW96_18770); aconitate hydratase 2 / 2-methylisocitrate dehydratase: acnB (LUW96_11350), acnB (LUW96_17225). Then: Isocitrate <=> cis-Aconitate + H2O (R01900, EC 4.2.1.3). Catalysed by aconitate hydratase: LUW96_10850, acnA; aconitate hydratase 2 / 2-methylisocitrate dehydratase: acnB. Alternatively: Citrate <=> Isocitrate (R01324, EC 4.2.1.3). Catalysed by aconitate hydratase: LUW96_10850, acnA; aconitate hydratase 2 / 2-methylisocitrate dehydratase: acnB.
3. Isocitrate => 2-Oxoglutarate. Isocitrate + NADP+ <=> Oxalosuccinate + NADPH + H+ (R01899, EC 1.1.1.42). Catalysed by isocitrate dehydrogenase: icd (LUW96_18170). Then: Oxalosuccinate <=> 2-Oxoglutarate + CO2 (R00268, EC 1.1.1.42). Catalysed by isocitrate dehydrogenase: icd. Alternatively: Isocitrate + NADP+ <=> 2-Oxoglutarate + CO2 + NADPH + H+ (R00267, EC 1.1.1.42). Catalysed by isocitrate dehydrogenase: icd.

Reaction sequence 14:
1. L-Glutamate => L-Glutamyl 5-phosphate. ATP + L-Glutamate <=> ADP + L-Glutamyl 5-phosphate (R00239, EC 2.7.2.11). Catalysed by glutamate 5-kinase: proB (LUW96_12315).
2. L-Glutamyl 5-phosphate => L-Glutamate 5-semialdehyde. L-Glutamate 5-semialdehyde + Orthophosphate + NADP+ <=> L-Glutamyl 5-phosphate + NADPH + H+ (R03313, EC 1.2.1.41). Catalysed by glutamate-5-semialdehyde dehydrogenase: proA (LUW96_12310).
3. L-Glutamate 5-semialdehyde => (S)-1-Pyrroline-5-carboxylate. L-Glutamate 5-semialdehyde <=> (S)-1-Pyrroline-5-carboxylate + H2O (R03314). Non-enzymatic.
4. (S)-1-Pyrroline-5-carboxylate => L-Proline. L-Proline + NADP+ <=> (S)-1-Pyrroline-5-carboxylate + NADPH + H+ (R01251, EC 1.5.1.2). Catalysed by pyrroline-5-carboxylate reductase: proC (LUW96_12645), LUW96_21680.

Reaction sequence 15:
1. Carbamoyl phosphate + L-Ornithine => L-Citrulline. Carbamoyl phosphate + L-Ornithine <=> Orthophosphate + L-Citrulline (R01398, EC 2.1.3.3). Catalysed by ornithine carbamoyltransferase: argF (LUW96_09495).
2. L-Citrulline + L-Aspartate => N-(L-Arginino)succinate. ATP + L-Citrulline + L-Aspartate <=> AMP + Diphosphate + N-(L-Arginino)succinate (R01954, EC 6.3.4.5). Catalysed by argininosuccinate synthase: argG (LUW96_03650).
3. N-(L-Arginino)succinate => L-Arginine + Fumarate. N-(L-Arginino)succinate <=> Fumarate + L-Arginine (R01086, EC 4.3.2.1). Catalysed by argininosuccinate lyase: argH (LUW96_07325).

Reaction sequence 16:
1. L-Serine => O-Acetyl-L-serine. L-Serine + Acetyl-CoA <=> O-Acetyl-L-serine + CoA (R00586, EC 2.3.1.30). Catalysed by serine O-acetyltransferase: cysE (LUW96_05745).
2. O-Acetyl-L-serine + Hydrogen sulfide => L-Cysteine. O-Acetyl-L-serine + Hydrogen sulfide <=> L-Cysteine + Acetate (R00897, EC 2.5.1.47). Catalysed by cysteine synthase: LUW96_13130, cysK (LUW96_27500).

Reaction sequence 17:
1. L-Serine + L-Homocysteine => L-Cystathionine. L-Serine + L-Homocysteine <=> L-Cystathionine + H2O (R01290, EC 4.2.1.22). Catalysed by cystathionine beta-synthase: LUW96_02750.
2. L-Cystathionine => L-Cysteine. L-Cystathionine + H2O <=> L-Cysteine + Ammonia + 2-Oxobutanoate (R01001, EC 4.4.1.1). Catalysed by cystathionine gamma-lyase: LUW96_02755, LUW96_23140.

Reaction sequence 18 (genes listed for only part of it):
1. L-Methionine => S-Adenosyl-L-methionine. Orthophosphate + Diphosphate + S-Adenosyl-L-methionine <=> ATP + L-Methionine + H2O (R00177, EC 2.5.1.6). Catalysed by S-adenosylmethionine synthetase: metK (LUW96_02605).
2. S-Adenosyl-L-methionine => S-Adenosyl-L-homocysteine. Reaction R10404. No gene is listed for this step.
3. S-Adenosyl-L-homocysteine => S-Ribosyl-L-homocysteine. S-Adenosyl-L-homocysteine + H2O <=> S-Ribosyl-L-homocysteine + Adenine (R00194, EC 3.2.2.9). Catalysed by adenosylhomocysteine nucleosidase: mtnN (LUW96_11605).
4. S-Ribosyl-L-homocysteine => L-Homocysteine. S-Ribosyl-L-homocysteine <=> (S)-4,5-Dihydroxypentane-2,3-dione + L-Homocysteine (R01291, EC 4.4.1.21). Catalysed by S-ribosylhomocysteine lyase: luxS (LUW96_00585).
5. L-Homocysteine => L-Cystathionine. Reaction R10305. No gene is listed for this step.
6. L-Cystathionine => L-Cysteine. Reaction R01001 (LUW96_02755, LUW96_23140), as in step 2 of reaction sequence 17.

Reaction sequence 19 (genes listed for only part of it):
1. Pyruvate => (R)-2-Methylmalate. Reaction R07399. No gene is listed for this step.
2. (R)-2-Methylmalate => 2-Methylmaleate. (R)-2-Methylmalate <=> 2-Methylmaleate + H2O (R03896, EC 4.2.1.35). Catalysed by 3-isopropylmalate/(R)-2-methylmalate dehydratase large subunit: leuC (LUW96_11120); 3-isopropylmalate/(R)-2-methylmalate dehydratase small subunit: leuD (LUW96_11115).
3. 2-Methylmaleate => D-erythro-3-Methylmalate. 2-Methylmaleate + H2O <=> D-erythro-3-Methylmalate (R03898, EC 4.2.1.35). Catalysed by 3-isopropylmalate/(R)-2-methylmalate dehydratase large subunit: leuC; 3-isopropylmalate/(R)-2-methylmalate dehydratase small subunit: leuD.
4. D-erythro-3-Methylmalate => 2-Oxobutanoate. 2-Oxobutanoate + CO2 + NADH + H+ <=> D-erythro-3-Methylmalate + NAD+ (R00994, EC 1.1.1.85). Catalysed by 3-isopropylmalate dehydrogenase: leuB (LUW96_11125).

Reaction sequence 20 (genes listed for only part of it):
1. D-Ribulose 5-phosphate + Formaldehyde <=> D-arabino-Hex-3-ulose 6-phosphate. Reaction R05338. No gene is listed for this step.
2. D-arabino-Hex-3-ulose 6-phosphate <=> D-Fructose 6-phosphate. Reaction R05339. No gene is listed for this step.
3. D-Fructose 6-phosphate <=> D-Fructose 1,6-bisphosphate. ATP + D-Fructose 6-phosphate <=> ADP + D-Fructose 1,6-bisphosphate (R00756, EC 2.7.1.11). Catalysed by 6-phosphofructokinase 1: LUW96_06985, pfkA (LUW96_07175); 6-phosphofructokinase 2: pfkB (LUW96_23585).
4. D-Fructose 1,6-bisphosphate <=> D-Glyceraldehyde 3-phosphate. D-Fructose 1,6-bisphosphate <=> Glycerone phosphate + D-Glyceraldehyde 3-phosphate (R01068, EC 4.1.2.13). Catalysed by fructose-bisphosphate aldolase, class II: fbaA (LUW96_02465), LUW96_06095, LUW96_06100, LUW96_07000; fructose-bisphosphate aldolase, class I: fbaB (LUW96_26040).

Further reactions:
- N-Acetyl-L-citrulline => L-Citrulline. N-Acetyl-L-citrulline + H2O <=> Acetate + L-Citrulline (R09107, EC 3.5.1.16). Catalysed by acetylornithine deacetylase: argE.
- L-Threonine => 2-Oxobutanoate. L-Threonine <=> 2-Oxobutanoate + Ammonia (R00996, EC 4.3.1.19). Catalysed by threonine dehydratase: ilvA (LUW96_07440).
- O-Phospho-L-homoserine => L-Threonine. O-Phospho-L-homoserine + H2O <=> L-Threonine + Orthophosphate (R01466, EC 4.2.3.1). Catalysed by threonine synthase: thrC (LUW96_10705).
- Prephenate => L-Arogenate. Oxaloacetate + L-Arogenate <=> L-Aspartate + Prephenate (R01731, EC 2.6.1.57). Catalysed by aromatic-amino-acid transaminase: tyrB.
- L-Arogenate => L-Phenylalanine. L-Arogenate <=> L-Phenylalanine + H2O + CO2 (R00691, EC 4.2.1.51, 4.2.1.91). Catalysed by cyclohexadienyl dehydratase: LUW96_00430; chorismate mutase / prephenate dehydratase: pheA.
- D-Ribose 5-phosphate => 5-Phospho-alpha-D-ribose 1-diphosphate. ATP + D-Ribose 5-phosphate <=> AMP + 5-Phospho-alpha-D-ribose 1-diphosphate (R01049, EC 2.7.6.1). Catalysed by ribose-phosphate pyrophosphokinase: prs (LUW96_04475), prs (LUW96_23875).
- L-Aspartate 4-semialdehyde => L-2,4-Diaminobutanoate. L-Glutamate + L-Aspartate 4-semialdehyde <=> 2-Oxoglutarate + L-2,4-Diaminobutanoate (R06977, EC 2.6.1.76). Catalysed by diaminobutyrate-2-oxoglutarate transaminase: LUW96_20855.
- 3-Methyl-2-oxobutanoic acid => alpha-Isopropylmalate. alpha-Isopropylmalate + CoA <=> Acetyl-CoA + 3-Methyl-2-oxobutanoic acid + H2O (R01213, EC 2.3.3.13). Catalysed by 2-isopropylmalate synthase: leuA (LUW96_00575), leuA (LUW96_11130).
- alpha-Isopropylmalate => (2R,3S)-3-Isopropylmalate. (2R,3S)-3-Isopropylmalate <=> alpha-Isopropylmalate (R10170, EC 4.2.1.33). Catalysed by 3-isopropylmalate/(R)-2-methylmalate dehydratase large subunit: leuC; 3-isopropylmalate/(R)-2-methylmalate dehydratase small subunit: leuD.
- (2R,3S)-3-Isopropylmalate => 4-Methyl-2-oxopentanoate. (2R,3S)-3-Isopropylmalate + NAD+ <=> 4-Methyl-2-oxopentanoate + CO2 + NADH + H+ (R10052, EC 1.1.1.85). Catalysed by 3-isopropylmalate dehydrogenase: leuB.
- L-Aspartate <=> Oxaloacetate. L-Aspartate + 2-Oxoglutarate <=> Oxaloacetate + L-Glutamate (R00355, EC 2.6.1.1). Catalysed by aspartate aminotransferase: LUW96_17050; aspartate aminotransferase: LUW96_16830.
- L-Aspartate => L-Asparagine. ATP + L-Aspartate + Ammonia <=> AMP + Diphosphate + L-Asparagine (R00483, EC 6.3.1.1). Catalysed by aspartate--ammonia ligase: asnA (LUW96_06735).
- L-Aspartate => L-Asparagine. ATP + L-Aspartate + L-Glutamine + H2O <=> AMP + Diphosphate + L-Asparagine + L-Glutamate (R00578, EC 6.3.5.4). Catalysed by asparagine synthase (glutamine-hydrolysing): asnB (LUW96_15070).
- L-Glutamate => L-Glutamine. ATP + L-Glutamate + Ammonia <=> ADP + Orthophosphate + L-Glutamine (R00253, EC 6.3.1.2). Catalysed by glutamine synthetase: glnA (LUW96_06875).
- L-Glutamine => L-Glutamate. 2 L-Glutamate + NADP+ <=> L-Glutamine + 2-Oxoglutarate + NADPH + H+ (R00114, EC 1.4.1.13). Catalysed by glutamate synthase (NADPH) large chain: gltB (LUW96_03855); glutamate synthase (NADPH) small chain: gltD (LUW96_03860).
- L-Threonine <=> Glycine. L-Threonine <=> Glycine + Acetaldehyde (R00751, EC 4.1.2.48). Catalysed by threonine aldolase: ltaE (LUW96_16535).
- Glycine <=> L-Serine. 5,10-Methylenetetrahydrofolate + Glycine + H2O <=> Tetrahydrofolate + L-Serine (R00945, EC 2.1.2.1). Catalysed by glycine hydroxymethyltransferase: LUW96_28120.
- L-Serine => Pyruvate. L-Serine <=> Pyruvate + Ammonia (R00220, EC 4.3.1.17, 4.3.1.19). Catalysed by L-serine dehydratase: LUW96_01315, LUW96_21135, sdaA (LUW96_24250); threonine dehydratase: ilvA.
- L-Ornithine => L-Proline. L-Ornithine <=> L-Proline + Ammonia (R00671, EC 4.3.1.12). Catalysed by ornithine cyclodeaminase: LUW96_28450.
- 2-Oxoglutarate <=> L-Glutamate. L-Alanine + 2-Oxoglutarate <=> Pyruvate + L-Glutamate (R00258, EC 2.6.1.2). Catalysed by alanine-synthesizing transaminase: alaA (LUW96_27040).
- (S)-1-Pyrroline-5-carboxylate => L-Proline. L-Proline + NAD+ <=> (S)-1-Pyrroline-5-carboxylate + NADH + H+ (R01248, EC 1.5.1.2). Catalysed by pyrroline-5-carboxylate reductase: proC, LUW96_21680.
- O-Phospho-L-serine => L-Cysteine. O-Phospho-L-serine + Hydrogen sulfide <=> L-Cysteine + Orthophosphate (R07274, EC 2.5.1.47). Catalysed by cysteine synthase: LUW96_13130, cysK.
- O-Acetyl-L-serine => S-Sulfo-L-cysteine. O-Acetyl-L-serine + Thiosulfate <=> S-Sulfo-L-cysteine + Acetate (R03132, EC 2.5.1.144). Catalysed by S-sulfo-L-cysteine synthase (O-acetyl-L-serine-dependent): cysM (LUW96_27545).
- L-Histidinol => L-Histidine. L-Histidinol + 2 NAD+ + H2O <=> L-Histidine + 2 NADH + 2 H+ (R01158, EC 1.1.1.23). Catalysed by histidinol dehydrogenase: hisD.
- L-Leucine <=> 4-Methyl-2-oxopentanoate. L-Leucine + 2-Oxoglutarate <=> 4-Methyl-2-oxopentanoate + L-Glutamate (R01090, EC 2.6.1.42). Catalysed by branched-chain amino acid aminotransferase: LUW96_07430.

The pathway described above: Biosynthesis of amino acids - Klebsiella pasteurii
KEGG pathway kpas01230
Class: Pathway map

Modules complete in this genome:
- Valine/isoleucine biosynthesis, pyruvate => valine / 2-oxobutanoate => isoleucine (M00019)
- Serine biosynthesis, glycerate-3P => serine (M00020)
- Cysteine biosynthesis, serine => cysteine (M00021)
- Shikimate pathway, phosphoenolpyruvate + erythrose-4P => chorismate (M00022)
- Tryptophan biosynthesis, chorismate => tryptophan (M00023)
- Phenylalanine biosynthesis, chorismate => phenylpyruvate => phenylalanine (M00024)
- Tyrosine biosynthesis, chorismate => HPP => tyrosine (M00025)
- Histidine biosynthesis, PRPP => histidine (M00026)
- Ornithine biosynthesis, glutamate => ornithine (M00028)
- Cysteine biosynthesis, homocysteine + serine => cysteine (M00338)
- Citrate cycle, first carbon oxidation, oxaloacetate => 2-oxoglutarate (M00010)
- Glycolysis, core module involving three-carbon compounds (M00002)
- PRPP biosynthesis, ribose-5P => PRPP (M00005)
- Pentose phosphate pathway, non-oxidative phase, fructose-6P => ribose-5P (M00007)
- Proline biosynthesis, glutamate => proline (M00015)
- Lysine biosynthesis, succinyl-DAP pathway, aspartate => lysine (M00016)
- Methionine biosynthesis, aspartate => homoserine => methionine (M00017)
- Threonine biosynthesis, aspartate => homoserine => threonine (M00018)
- Isoleucine biosynthesis, threonine => 2-oxobutanoate => isoleucine (M00570)
- Leucine biosynthesis, 2-oxoisovalerate => 2-oxoisocaproate (M00432)
- Arginine biosynthesis, ornithine => arginine (M00844)
